Phosphotransferase system (PTS) - Rossellomorea sp. DA94
KEGG pathway rod02060
Organism: Rossellomorea sp. DA94 (Prokaryotes > Bacteria > Bacilli > Rossellomorea)
Derived from the reference map by orthology, which does not show that the pathway is active here.
Only part of this genome's gene assignments is listed here.
Class: Environmental Information Processing > Membrane transport

Interactions and regulation (reference wiring, genes placed by orthology)
* Key: -> activation, -| inhibition, => induced expression, =| repressed expression, --- binding, -+- dissociation, ..> indirect effect, -/- lost interaction, ... state change.
* pfkB is linked to beta-D-Fructose 1,6-bisphosphate (relation type not given)
* N-Acetyl-D-glucosamine is linked to nagE (relation type not given)
* nagE is linked to N-Acetyl-D-glucosamine 6-phosphate (relation type not given)
* D-Glucose/D-Glucoside is linked to ptsG (relation type not given)
* ptsG is linked to D-Glucose 6-phosphate (relation type not given)
* alpha,alpha-Trehalose is linked to treP (relation type not given)
* treP is linked to alpha,alpha'-Trehalose 6-phosphate (relation type not given)
* Mannitol is linked to P8596_05835 [mtlA] (relation type not given)
* P8596_05835 [mtlA] is linked to D-Mannitol 1-phosphate (relation type not given)
* Ascorbate is linked to P8596_05385 [ulaA] (relation type not given)
* P8596_05385 [ulaA] is linked to L-Ascorbate 6-phosphate (relation type not given)
* Cellobiose/Chitobiose is linked to P8596_06460 [celA] (relation type not given)
* P8596_06460 [celA] is linked to N,N'-Diacetylchitobiose 6'-phosphate/6-Phospho-beta-D-glucosyl-(1,4)-D-glucose (relation type not given)

Genes
* pfkB (P8596_19635): 1-phosphofructokinase [K00882; EC 2.7.1.56]
* P8596_06460: PTS sugar transporter subunit IIB [K02760; EC 2.7.1.196, 2.7.1.205]
* P8596_05835: PTS mannitol transporter subunit IICBA [K02800; EC 2.7.1.197]
* nagE (P8596_06515): N-acetylglucosamine PTS system EIICBA or EIICB component [K02804; EC 2.7.1.193]
* nagE (P8596_19695): N-acetylglucosamine PTS system EIICBA or EIICB component [K02804; EC 2.7.1.193]
* treP (P8596_22430): trehalose PTS system EIIBC or EIIBCA component [K02819; EC 2.7.1.201]
* P8596_05385: PTS ascorbate transporter subunit IIC [K03475]
* ptsP (P8596_09005): phosphoenolpyruvate-protein phosphotransferase (PTS system enzyme I) [K08483; EC 2.7.3.9]
* ptsG (P8596_01740): glucose PTS system EIICBA or EIICB component [K20118; EC 2.7.1.199]
